# Carbon fixation pathways in prokaryotes - Porphyrobacter sp. YT40
KEGG pathway pot00720
Organism: Porphyrobacter sp. YT40 (Prokaryotes > Bacteria > Alphaproteobacteria > Porphyrobacter)
Derived from the reference map by orthology, which does not show that the pathway is active here.
Class: Metabolism > Energy metabolism

Carbon fixation is an important pathway for autotrophs living in various environments. Plants and cyanobacteria fix CO2 as organic compounds using solar energy mainly by the reductive pentose phosphate cycle (also called Calvin cycle, Calvin-Benson cycle, or Calvin-Benson-Bassham cycle). There are, at least, five additional carbon fixation pathways known to exist in autotrophic bacteria and archaea, which differ in reducing compounds, energy source, and oxygen sensitivity of enzymes. (i) The reductive citric acid cycle (Arnon-Buchanan cycle) is found in microaerophiles and anaerobes, such as green sulfur bacteria. In one complete turn of this cycle, four molecules of CO2 are fixed by the enzymes that are sensitive to oxygen, resulting in the production of one molecule of oxaloacetate, which is itself an intermediate of the cycle. (ii) The reductive acetyl-CoA pathway (Wood-Ljungdahl pathway) is found in strictly anaerobic bacteria and archaea (Proteobacteria, Planctomycetes, Spirochaetes, and Euryarchaeota), some of which are methane-forming. A bifunctional enzyme, carbon monoxide dehydrogenase/acetyl-CoA synthase, catalyzes the reactions from CO2 to CO and from CO2 to a methyl group, and then to generate acetyl-CoA. (iii) The 3-hydroxypropionate bicycle is found in some green non-sulphur bacteria of the family Chloroflexaceae. In one complete turn of this bicycle, three molecules of bicarbonate are converted into one molecule of pyruvate. In addition, this bicycle provides the secondary benefit of useful intermediates for biosynthesis: acetyl-CoA, glyoxylate, and succinyl-CoA. (iv) The hydroxypropionate-hydroxybutyrate cycle is found in aerobic Crenarchaeota, Acidianus, Metallosphaera, and Sulfolobales. Some of the intermediates and the carboxylation reactions are the same as in the 3-hydroxypropionate bicycle. One complete turn of this cycle generates two molecules of acetyl-CoA, one of which is reutilized in the the cycle and the other is removed for cell material biosynthesis. (v) The dicarboxylate-hydroxybutyrate cycle was named after its intermediates: succinate (a kind of dicarboxylate) and hydroxybutyrate. This cycle has been found only in Ignicoccus hospitals, a strictly anaerobic hyperthermophilic archaea. Recent genome study suggests that this cycle may exist in Desulfurococcales (to which Ignicoccus belongs) and Thermoproteales (a taxon close to the origin of archaea). The first half of the cycle, from acetyl-CoA to succinate-CoA, corresponds to the reductive citric acid cycle and the latter half of the cycle, from succinate-CoA to two molecules of acetyl-CoA, corresponds to the hydroxypropionate-hydroxybutyrate cycle.

## 3-Hydroxypropionate bi-cycle (module M00376, partly present)
(1) Acetyl-CoA => Malonyl-CoA. ATP + Acetyl-CoA + HCO3- <=> ADP + Orthophosphate + Malonyl-CoA (R00742, EC 6.4.1.2). Catalysed by acetyl-CoA carboxylase, biotin carboxylase subunit: accC (E2E27_14030); acetyl-CoA carboxylase carboxyl transferase subunit alpha: E2E27_13115, E2E27_15405; acetyl-CoA carboxylase carboxyl transferase subunit beta: E2E27_09965; acetyl-CoA carboxylase biotin carboxyl carrier protein: accB (E2E27_14025).
(2) Malonyl-CoA => 3-Oxopropanoate. 3-Oxopropanoate + CoA + NADP+ <=> Malonyl-CoA + NADPH + H+ (R00740, EC 1.2.1.75). Catalysed by malonyl-CoA reductase / 3-hydroxypropionate dehydrogenase (NADP+): E2E27_15410.
(3) 3-Oxopropanoate => 3-Hydroxypropanoate. 3-Hydroxypropanoate + NADP+ <=> 3-Oxopropanoate + NADPH + H+ (R09289, EC 1.1.1.298). Catalysed by malonyl-CoA reductase / 3-hydroxypropionate dehydrogenase (NADP+): E2E27_15410.
(4) 3-Hydroxypropanoate => 3-Hydroxypropionyl-CoA. 3-Hydroxypropionyl-CoA + Diphosphate + AMP <=> 3-Hydroxypropanoate + CoA + ATP (R09286, EC 6.2.1.36). Catalysed by acrylyl-CoA reductase (NADPH) / 3-hydroxypropionyl-CoA dehydratase / 3-hydroxypropionyl-CoA synthetase: E2E27_15415.
(5) 3-Hydroxypropionyl-CoA => Propenoyl-CoA. 3-Hydroxypropionyl-CoA <=> Propenoyl-CoA + H2O (R03045, EC 4.2.1.116). Catalysed by acrylyl-CoA reductase (NADPH) / 3-hydroxypropionyl-CoA dehydratase / 3-hydroxypropionyl-CoA synthetase: E2E27_15415.
(6) Propenoyl-CoA => Propanoyl-CoA. Propanoyl-CoA + NADP+ <=> Propenoyl-CoA + NADPH + H+ (R00919, EC 1.3.1.84). Catalysed by acrylyl-CoA reductase (NADPH) / 3-hydroxypropionyl-CoA dehydratase / 3-hydroxypropionyl-CoA synthetase: E2E27_15415.
(7) Propanoyl-CoA => (S)-Methylmalonyl-CoA. Reaction R01859. No gene is listed for this step.
(8) (S)-Methylmalonyl-CoA => (R)-Methylmalonyl-CoA. (R)-Methylmalonyl-CoA <=> (S)-Methylmalonyl-CoA (R02765, EC 5.1.99.1). Catalysed by methylmalonyl-CoA/ethylmalonyl-CoA epimerase: mce (E2E27_13210).
(9) (R)-Methylmalonyl-CoA <=> Succinyl-CoA (R00833, EC 5.4.99.2). Catalysed by methylmalonyl-CoA mutase: scpA (E2E27_13200).
(10) Succinyl-CoA => Succinate. Reaction R00406. No gene is listed for this step.
(11) Succinate <=> Fumarate. Quinone + Succinate <=> Hydroquinone + Fumarate (R02164, EC 1.3.5.1). Catalysed by succinate dehydrogenase flavoprotein subunit: E2E27_10470; succinate dehydrogenase iron-sulfur subunit: E2E27_10790; succinate dehydrogenase cytochrome b subunit: sdhC (E2E27_10460); succinate dehydrogenase membrane anchor subunit: sdhD (E2E27_10465).
(12) Fumarate <=> (S)-Malate. (S)-Malate <=> Fumarate + H2O (R01082, EC 4.2.1.2). Catalysed by fumarate hydratase, class II: fumC (E2E27_03090).
(13) (S)-Malate => L-Malyl-CoA. Reaction R00406. No gene is listed for this step.
(14) L-Malyl-CoA => Acetyl-CoA + Glyoxylate. Reaction R00473. No gene is listed for this step.
(15) From the product of step 6: Propanoyl-CoA => L-erythro-3-Methylmalyl-CoA. Reaction R00934. No gene is listed for this step.
(16) L-erythro-3-Methylmalyl-CoA => 2-Methylfumaryl-CoA. Reaction R05076. No gene is listed for this step.
(17) 2-Methylfumaryl-CoA <=> 3-Methylfumaryl-CoA (R09283, EC 5.4.1.3). Catalysed by 2-methylfumaryl-CoA isomerase: E2E27_01885.
(18) 3-Methylfumaryl-CoA => (3S)-Citramalyl-CoA. 3-Methylfumaryl-CoA + H2O <=> (3S)-Citramalyl-CoA (R09282, EC 4.2.1.153). Catalysed by 3-methylfumaryl-CoA hydratase: E2E27_01895.
(19) (3S)-Citramalyl-CoA => Acetyl-CoA + Pyruvate. Reaction R00237. No gene is listed for this step.

## Reductive citrate cycle (Arnon-Buchanan cycle) (module M00173, partly present)
(1) Acetyl-CoA => Pyruvate. Reaction R01196 or R10866. No gene is listed for this step.
(2) Pyruvate => Phosphoenolpyruvate. ATP + Pyruvate + Orthophosphate <=> AMP + Phosphoenolpyruvate + Diphosphate (R00206, EC 2.7.9.1). Catalysed by pyruvate, orthophosphate dikinase: E2E27_11620.
(3) Phosphoenolpyruvate => Oxaloacetate. Orthophosphate + Oxaloacetate <=> H2O + Phosphoenolpyruvate + CO2 (R00345, EC 4.1.1.31). Catalysed by phosphoenolpyruvate carboxylase: E2E27_16140.
(4) Oxaloacetate => (S)-Malate. (S)-Malate + NAD+ <=> Oxaloacetate + NADH + H+ (R00342, EC 1.1.1.37). Catalysed by malate dehydrogenase: mdh (E2E27_09680).
(5) (S)-Malate <=> Fumarate. Reaction R01082 (fumC), as in step 12 of module M00376.
(6) Fumarate <=> Succinate. Reaction R02164 (E2E27_10470, E2E27_10790, sdhC, sdhD), as in step 11 of module M00376.
(7) Succinate => Succinyl-CoA. ATP + Succinate + CoA <=> ADP + Orthophosphate + Succinyl-CoA (R00405, EC 6.2.1.5). Catalysed by succinyl-CoA synthetase alpha subunit: sucD (E2E27_09670); succinyl-CoA synthetase beta subunit: sucC (E2E27_03600).
(8) Succinyl-CoA => 2-Oxoglutarate. Reaction R01197. No gene is listed for this step.
(9) 2-Oxoglutarate => Isocitrate. Isocitrate + NADP+ <=> 2-Oxoglutarate + CO2 + NADPH + H+ (R00267, EC 1.1.1.42). Catalysed by isocitrate dehydrogenase: E2E27_09880.
(10) Isocitrate => cis-Aconitate. Isocitrate <=> cis-Aconitate + H2O (R01900, EC 4.2.1.3). Catalysed by aconitate hydratase A / 2-methylisocitrate dehydratase: acnA (E2E27_00890).
(11) cis-Aconitate => Citrate. Citrate <=> cis-Aconitate + H2O (R01325, EC 4.2.1.3). Catalysed by aconitate hydratase A / 2-methylisocitrate dehydratase: acnA.
(12) Citrate => (3S)-Citryl-CoA. Reaction R01322. No gene is listed for this step.
(13) (3S)-Citryl-CoA => Oxaloacetate + Acetyl-CoA. Reaction R00354. No gene is listed for this step.

## Further reactions
* Acetoacetyl-CoA => Acetyl-CoA. 2 Acetyl-CoA <=> CoA + Acetoacetyl-CoA (R00238, EC 2.3.1.9). Catalysed by acetyl-CoA C-acetyltransferase: E2E27_01140, E2E27_01145, E2E27_01890, E2E27_10865.
* 10-Formyltetrahydrofolate => 5,10-Methenyltetrahydrofolate. 5,10-Methenyltetrahydrofolate + H2O <=> 10-Formyltetrahydrofolate + H+ (R01655, EC 3.5.4.9). Catalysed by methylenetetrahydrofolate dehydrogenase (NADP+) / methenyltetrahydrofolate cyclohydrolase: folD (E2E27_05295).
* 5,10-Methenyltetrahydrofolate => 5,10-Methylenetetrahydrofolate. 5,10-Methylenetetrahydrofolate + NADP+ <=> 5,10-Methenyltetrahydrofolate + NADPH (R01220, EC 1.5.1.5). Catalysed by methylenetetrahydrofolate dehydrogenase (NADP+) / methenyltetrahydrofolate cyclohydrolase: folD.
* 5,10-Methylenetetrahydrofolate => 5-Methyltetrahydrofolate. 5-Methyltetrahydrofolate + NAD+ <=> 5,10-Methylenetetrahydrofolate + NADH + H+ (R07168, EC 1.5.1.54). Catalysed by methylenetetrahydrofolate reductase (NADH): metF (E2E27_06090).
* Acetate => Acetyl-CoA. ATP + Acetate + CoA <=> AMP + Diphosphate + Acetyl-CoA (R00235, EC 6.2.1.1). Catalysed by acetyl-CoA synthetase: acs (E2E27_15965).
